One subsystem of AGORA2 Staphylococcus aureus M1544, a genome-scale metabolic model of Staphylococcus aureus M1544, version 2.01: 22 reactions and 23 genes.

1. aspartate kinase, irreversible
   L-aspartate + ATP => 4-Phospho-L-aspartate + ADP  (cytosol)
   Genes: 1158502.3.1312.peg or 1158502.3.1376.peg

2. aspartate-semialdehyde dehydrogenase, EC 1.2.1.11
   L-Aspartate 4-semialdehyde + NADP+ + phosphate <=> 4-Phospho-L-aspartate + H+ + NADPH  (cytosol)
   Genes: 1158502.3.1377_2.peg

3. choline dehydrogenase, EC 1.1.1.-, 1.1.1.1
   Choline + NAD+ => betaine aldehyde + H+ + NADH  (cytosol)
   Genes: UEK_RS05605

4. betaine-aldehyde dehydrogenase, EC 1.2.1.8
   betaine aldehyde + H2O + NAD+ => glycine betaine + 2 H+ + NADH  (cytosol)
   Genes: UEK_RS05610

5. betaine-aldehyde dehydrogenase, EC 1.2.1.8
   betaine aldehyde + H2O + NADP+ => glycine betaine + 2 H+ + NADPH  (cytosol)
   Genes: UEK_RS05610

6. glycerate dehydrogenase, EC 1.1.1.29
   H+ + 3-hydroxypyruvate + NADH <=> D-glycerate + NAD+  (cytosol)
   Genes: UEK_RS03940 or UEK_RS10920

7. Glycerate dehydrogenase (NADP), EC 1.1.1.79, 1.1.1.81
   H+ + 3-hydroxypyruvate + NADPH <=> D-glycerate + NADP+  (cytosol)
   Genes: UEK_RS03940 or UEK_RS10920

8. homoserine dehydrogenase (NADH), EC 1.1.1.3
   L-homoserine + NAD+ <=> L-Aspartate 4-semialdehyde + H+ + NADH  (cytosol)
   Genes: 1158502.3.1313.peg

9. homoserine dehydrogenase (NADPH), EC 1.1.1.3
   L-homoserine + NADP+ <=> L-Aspartate 4-semialdehyde + H+ + NADPH  (cytosol)
   Genes: 1158502.3.1313.peg

10. homoserine kinase, EC 2.7.1.39
   ATP + L-homoserine => ADP + H+ + O-phosphonato-L-homoserine(2-)  (cytosol)
   Genes: 1158502.3.1315_6.peg

11. Threonine Synthase, EC 4.2.3.1
   H2O + O-phosphonato-L-homoserine(2-) => phosphate + L-threonine  (cytosol)
   Genes: 1158502.3.1314.peg

12. Threonine aldolase
   L-threonine => Acetaldehyde + Glycine  (cytosol)
   Genes: 1158502.3.1301.peg

13. glycine-cleavage complex, EC 1.4.4.2
   Glycine + H+ + Lipoylprotein => S-Aminomethyldihydrolipoylprotein + CO2  (cytosol)
   Genes: UEK_RS14545 or UEK_RS14550

14. glycine cleavage complex, EC 2.1.2.10
   S-Aminomethyldihydrolipoylprotein + 5,6,7,8-Tetrahydrofolate => Dihydrolipolprotein + 5,10-Methylenetetrahydrofolate + Ammonium  (cytosol)
   Genes: UEK_RS10400 and UEK_RS14555

15. glycine-cleavage complex, EC 1.8.1.4
   Dihydrolipolprotein + NAD+ => H+ + Lipoylprotein + NADH  (cytosol)
   Genes: (unknown gene and UEK_RS10400) or (UEK_RS14545 and UEK_RS14550 and UEK_RS10400)

16. Glycine Hydroxymethyltransferase, Reversible, EC 2.1.2.1
   L-serine + 5,6,7,8-Tetrahydrofolate <=> Glycine + H2O + 5,10-Methylenetetrahydrofolate  (cytosol)
   Genes: 1158502.3.2084.peg

17. glycine C-acetyltransferase irreversible
   Acetyl-CoA + Glycine => L-2-amino-3-oxobutanoic acid + CoA  (cytosol)
   Genes: 1158502.3.475_4.peg

18. L-threonine dehydrogenase, EC 1.1.1.103
   NAD+ + L-threonine => L-2-amino-3-oxobutanoic acid + H+ + NADH  (cytosol)
   Genes: 1158502.3.478.peg

19. L-Threonine Deaminase, EC 4.3.1.19
   L-threonine => 2-Oxobutanoate + Ammonium  (cytosol)
   Genes: 1158502.3.1420_2.peg or 1158502.3.2033_3.peg

20. 3-Phospho-D-glycerateNAD+ 2-oxidoreductase, EC 1.1.1.95
   3-Phospho-D-glycerate + NAD+ <=> 3-phosphonatooxypyruvate(3-) + H+ + NADH  (cytosol)
   Genes: UEK_RS15520

21. Phosphoserine Transaminase, EC 2.6.1.52
   3-phosphonatooxypyruvate(3-) + L-glutamate => 2-Oxoglutarate + O-Phospho-L-serine  (cytosol)
   Genes: 1158502.3.1702_3.peg

22. Phosphoserine Phosphatase (L-Serine), EC 3.1.3.3
   H2O + O-Phospho-L-serine => phosphate + L-serine  (cytosol)
   Genes: 1158502.3.1704_4.peg

Genes: 1158502.3.1377_2.peg, 1158502.3.1312.peg, 1158502.3.1376.peg, UEK_RS05610, UEK_RS05605, UEK_RS14545, UEK_RS14550, UEK_RS10400, UEK_RS14555, 1158502.3.2084.peg, 1158502.3.475_4.peg, UEK_RS03940, UEK_RS10920, 1158502.3.1313.peg, 1158502.3.1315_6.peg, UEK_RS15520, 1158502.3.1702_3.peg, 1158502.3.1704_4.peg, 1158502.3.1301.peg, 1158502.3.478.peg, 1158502.3.1420_2.peg, 1158502.3.2033_3.peg, 1158502.3.1314.peg

Subsystem: Glycine, serine, alanine, and threonine metabolism